Fructose and mannose metabolism in Staphylococcus saprophyticus
Subsystem of Staphylococcus_saprophyticus (RamanLab/Metabolic-Modelling-of-the-ISS-Microbiome), a genome-scale metabolic model of Staphylococcus saprophyticus. It holds 4 reactions and 5 genes.
The model file names no subsystems; reactions are grouped by the subsystem or pathway that their identifiers have in BiGG, VMH, KEGG or MetaCyc, so a group may be only a fragment of its pathway.

- ATP + D-fructose-1-phosphate <=> ADP + H+ + D-fructose-1,6-bisphosphate in the cytosol. ATP:D-fructose-1-phosphate 6-phosphotransferase (EC 2.7.1.56), encoded by NCTC7666_02082.
- D-fructose-1-phosphate <=> Glycerone-phosphate + D-Glyceraldehyde in the cytosol. D-Fructose 1-phosphate D-glyceraldehyde-3-phosphate-lyase (EC 4.1.2.13), encoded by NCTC7666_00815.
- NAD + Sorbitol <=> NADH + H+ + D-Fructose in the cytosol. D-Glucitol:NAD+ 2-oxidoreductase (EC 1.1.1.14, 1.1.1.15), encoded by NCTC7666_00385 and NCTC7666_00559.
- D-mannose-6-phosphate <=> D-Mannose1-phosphate in the cytosol. D-Mannose 6-phosphate 1,6-phosphomutase (EC 5.4.2.8), encoded by NCTC7666_01801.